Transport [c, erm] in Saccharomyces cerevisiae S288C
Subsystem of The Consensus Genome-Scale Metabolic Model of Yeast (hongzhonglu/digital_cell_course), a genome-scale metabolic model of Saccharomyces cerevisiae S288C. It holds 72 reactions and 3 genes.

1. laurate transport, cytoplasm-ER membrane
   laurate [cytoplasm] <=> laurate [endoplasmic reticulum membrane]

2. myristate transport, cytoplasm-ER membrane
   myristate [cytoplasm] <=> myristate [endoplasmic reticulum membrane]

3. palmitate transport, cytoplasm-ER membrane
   palmitate [cytoplasm] <=> palmitate [endoplasmic reticulum membrane]

4. palmitoleate transport, cytoplasm-ER membrane
   palmitoleate [cytoplasm] <=> palmitoleate [endoplasmic reticulum membrane]

5. stearate transport, cytoplasm-ER membrane
   stearate [cytoplasm] <=> stearate [endoplasmic reticulum membrane]

6. oleate transport, cytoplasm-ER membrane
   oleate [cytoplasm] <=> oleate [endoplasmic reticulum membrane]

7. malonyl-CoA transport, cytoplasm-ER membrane
   malonyl-CoA [cytoplasm] <=> malonyl-CoA [endoplasmic reticulum membrane]

8. lauroyl-CoA transport, cytoplasm-ER membrane
   lauroyl-CoA [cytoplasm] <=> lauroyl-CoA [endoplasmic reticulum membrane]

9. myristoyl-CoA transport, cytoplasm-ER membrane
   myristoyl-CoA [cytoplasm] <=> myristoyl-CoA [endoplasmic reticulum membrane]

10. palmitoyl-CoA transport, cytoplasm-ER membrane
   palmitoyl-CoA [cytoplasm] <=> palmitoyl-CoA [endoplasmic reticulum membrane]

11. palmitoleoyl-CoA transport, cytoplasm-ER membrane
   palmitoleoyl-CoA(4-) [cytoplasm] <=> palmitoleoyl-CoA(4-) [endoplasmic reticulum membrane]

12. stearoyl-CoA transport, cytoplasm-ER membrane
   stearoyl-CoA [cytoplasm] <=> stearoyl-CoA [endoplasmic reticulum membrane]

13. oleoyl-CoA transport, cytoplasm-ER membrane
   oleoyl-CoA [cytoplasm] <=> oleoyl-CoA [endoplasmic reticulum membrane]

14. icosanoyl-CoA transport, cytoplasm-ER membrane
   icosanoyl-CoA [cytoplasm] <=> icosanoyl-CoA [endoplasmic reticulum membrane]

15. docosanoyl-CoA transport, cytoplasm-ER membrane
   docosanoyl-CoA [cytoplasm] <=> docosanoyl-CoA [endoplasmic reticulum membrane]

16. tetracosanoyl-CoA transport, cytoplasm-ER membrane
   tetracosanoyl-CoA [cytoplasm] <=> tetracosanoyl-CoA [endoplasmic reticulum membrane]

17. hexacosanoyl-CoA transport, cytoplasm-ER membrane
   hexacosanoyl-CoA [cytoplasm] <=> hexacosanoyl-CoA [endoplasmic reticulum membrane]

18. H+ transport, cytoplasm-ER membrane
   H+ [cytoplasm] <=> H+ [endoplasmic reticulum membrane]

19. H2O transport, cytoplasm-ER membrane
   H2O [cytoplasm] <=> H2O [endoplasmic reticulum membrane]
   Genes: AQY2 or AQY1

20. CO2 transport, cytoplasm-ER membrane
   CO2 [cytoplasm] <=> CO2 [endoplasmic reticulum membrane]

21. coenzyme A transport, cytoplasm-ER membrane
   CoA [cytoplasm] <=> CoA [endoplasmic reticulum membrane]

22. NADPH transport, cytoplasm-ER membrane
   NADPH [cytoplasm] <=> NADPH [endoplasmic reticulum membrane]

23. NADP(+) transport, cytoplasm-ER membrane
   NADP(+) [cytoplasm] <=> NADP(+) [endoplasmic reticulum membrane]

24. O2 transport, cytoplasm-ER membrane
   oxygen [cytoplasm] <=> oxygen [endoplasmic reticulum membrane]

25. NADH transport, cytoplasm-ER membrane
   NADH [cytoplasm] <=> NADH [endoplasmic reticulum membrane]

26. NAD transport, cytoplasm-ER membrane
   NAD [cytoplasm] <=> NAD [endoplasmic reticulum membrane]

27. glycerol 3-phosphate transport, cytoplasm-ER membrane
   glycerol 3-phosphate [cytoplasm] <=> glycerol 3-phosphate [endoplasmic reticulum membrane]

28. dihydroxyacetone phosphate transport, cytoplasm-ER membrane
   dihydroxyacetone phosphate [cytoplasm] <=> dihydroxyacetone phosphate [endoplasmic reticulum membrane]

29. diphosphate transport, cytoplasm-ER membrane
   diphosphate [cytoplasm] <=> diphosphate [endoplasmic reticulum membrane]

30. phosphate transport, cytoplasm-ER membrane
   phosphate [cytoplasm] <=> phosphate [endoplasmic reticulum membrane]

31. CTP transport, cytoplasm-ER membrane
   CTP [cytoplasm] <=> CTP [endoplasmic reticulum membrane]

32. CDP transport, cytoplasm-ER membrane
   CDP [cytoplasm] <=> CDP [endoplasmic reticulum membrane]

33. CMP transport, cytoplasm-ER membrane
   CMP [cytoplasm] <=> CMP [endoplasmic reticulum membrane]

34. CDP-ethanolamine transport, cytoplasm-ER membrane
   CDP-ethanolamine [cytoplasm] <=> CDP-ethanolamine [endoplasmic reticulum membrane]

35. CDP-choline transport, cytoplasm-ER membrane
   CDP-choline [cytoplasm] <=> CDP-choline [endoplasmic reticulum membrane]

36. ATP transport, cytoplasm-ER membrane
   ATP [cytoplasm] <=> ATP [endoplasmic reticulum membrane]

37. AMP transport, cytoplasm-ER membrane
   AMP [cytoplasm] <=> AMP [endoplasmic reticulum membrane]

38. L-serine transport, cytoplasm-ER membrane
   L-serine [cytoplasm] <=> L-serine [endoplasmic reticulum membrane]
   Genes: GAP1

39. myo-inositol transport, cytoplasm-ER membrane
   myo-inositol [cytoplasm] <=> myo-inositol [endoplasmic reticulum membrane]

40. S-adenosyl-L-methionine transport, cytoplasm-ER membrane
   S-adenosyl-L-methionine [cytoplasm] <=> S-adenosyl-L-methionine [endoplasmic reticulum membrane]

41. S-adenosyl-L-homocysteine transport, cytoplasm-ER membrane
   S-adenosyl-L-homocysteine [cytoplasm] <=> S-adenosyl-L-homocysteine [endoplasmic reticulum membrane]

42. episterol transport, cytoplasm-ER membrane
   episterol [cytoplasm] <=> episterol [endoplasmic reticulum membrane]

43. fecosterol transport, cytoplasm-ER membrane
   fecosterol [cytoplasm] <=> fecosterol [endoplasmic reticulum membrane]

44. lanosterol transport, cytoplasm-ER membrane
   lanosterol [cytoplasm] <=> lanosterol [endoplasmic reticulum membrane]

45. ergosterol transport, cytoplasm-ER membrane
   ergosterol [cytoplasm] <=> ergosterol [endoplasmic reticulum membrane]

46. zymosterol transport, cytoplasm-ER membrane
   zymosterol [cytoplasm] <=> zymosterol [endoplasmic reticulum membrane]

47. diglyceride (1-16:0, 2-16:1) transport, cytoplasm-ER membrane
   diglyceride (1-16:0, 2-16:1) [cytoplasm] <=> diglyceride (1-16:0, 2-16:1) [endoplasmic reticulum membrane]

48. diglyceride (1-16:1, 2-16:1) transport, cytoplasm-ER membrane
   diglyceride (1-16:1, 2-16:1) [cytoplasm] <=> diglyceride (1-16:1, 2-16:1) [endoplasmic reticulum membrane]

49. diglyceride (1-18:0, 2-16:1) transport, cytoplasm-ER membrane
   diglyceride (1-18:0, 2-16:1) [cytoplasm] <=> diglyceride (1-18:0, 2-16:1) [endoplasmic reticulum membrane]

50. diglyceride (1-18:1, 2-16:1) transport, cytoplasm-ER membrane
   diglyceride (1-18:1, 2-16:1) [cytoplasm] <=> diglyceride (1-18:1, 2-16:1) [endoplasmic reticulum membrane]

51. diglyceride (1-16:0, 2-18:1) transport, cytoplasm-ER membrane
   diglyceride (1-16:0, 2-18:1) [cytoplasm] <=> diglyceride (1-16:0, 2-18:1) [endoplasmic reticulum membrane]

52. diglyceride (1-16:1, 2-18:1) transport, cytoplasm-ER membrane
   diglyceride (1-16:1, 2-18:1) [cytoplasm] <=> diglyceride (1-16:1, 2-18:1) [endoplasmic reticulum membrane]

53. diglyceride (1-18:0, 2-18:1) transport, cytoplasm-ER membrane
   diglyceride (1-18:0, 2-18:1) [cytoplasm] <=> diglyceride (1-18:0, 2-18:1) [endoplasmic reticulum membrane]

54. diglyceride (1-18:1, 2-18:1) transport, cytoplasm-ER membrane
   diglyceride (1-18:1, 2-18:1) [cytoplasm] <=> diglyceride (1-18:1, 2-18:1) [endoplasmic reticulum membrane]

55. 1-phosphatidyl-1D-myo-inositol (1-16:0, 2-16:1) transport, cytoplasm-ER membrane
   1-phosphatidyl-1D-myo-inositol (1-16:0, 2-16:1) [cytoplasm] <=> 1-phosphatidyl-1D-myo-inositol (1-16:0, 2-16:1) [endoplasmic reticulum membrane]

56. 1-phosphatidyl-1D-myo-inositol (1-16:1, 2-16:1) transport, cytoplasm-ER membrane
   1-phosphatidyl-1D-myo-inositol (1-16:1, 2-16:1) [cytoplasm] <=> 1-phosphatidyl-1D-myo-inositol (1-16:1, 2-16:1) [endoplasmic reticulum membrane]

57. 1-phosphatidyl-1D-myo-inositol (1-18:0, 2-16:1) transport, cytoplasm-ER membrane
   1-phosphatidyl-1D-myo-inositol (1-18:0, 2-16:1) [cytoplasm] <=> 1-phosphatidyl-1D-myo-inositol (1-18:0, 2-16:1) [endoplasmic reticulum membrane]

58. 1-phosphatidyl-1D-myo-inositol (1-18:1, 2-16:1) transport, cytoplasm-ER membrane
   1-phosphatidyl-1D-myo-inositol (1-18:1, 2-16:1) [cytoplasm] <=> 1-phosphatidyl-1D-myo-inositol (1-18:1, 2-16:1) [endoplasmic reticulum membrane]

59. 1-phosphatidyl-1D-myo-inositol (1-16:0, 2-18:1) transport, cytoplasm-ER membrane
   1-phosphatidyl-1D-myo-inositol (1-16:0, 2-18:1) [cytoplasm] <=> 1-phosphatidyl-1D-myo-inositol (1-16:0, 2-18:1) [endoplasmic reticulum membrane]

60. 1-phosphatidyl-1D-myo-inositol (1-16:1, 2-18:1) transport, cytoplasm-ER membrane
   1-phosphatidyl-1D-myo-inositol (1-16:1, 2-18:1) [cytoplasm] <=> 1-phosphatidyl-1D-myo-inositol (1-16:1, 2-18:1) [endoplasmic reticulum membrane]

61. 1-phosphatidyl-1D-myo-inositol (1-18:0, 2-18:1) transport, cytoplasm-ER membrane
   1-phosphatidyl-1D-myo-inositol (1-18:0, 2-18:1) [cytoplasm] <=> 1-phosphatidyl-1D-myo-inositol (1-18:0, 2-18:1) [endoplasmic reticulum membrane]

62. 1-phosphatidyl-1D-myo-inositol (1-18:1, 2-18:1) transport, cytoplasm-ER membrane
   1-phosphatidyl-1D-myo-inositol (1-18:1, 2-18:1) [cytoplasm] <=> 1-phosphatidyl-1D-myo-inositol (1-18:1, 2-18:1) [endoplasmic reticulum membrane]

63. sn-glycero-3-phosphocholine transport, ER membrane-cytoplasm
   sn-glycero-3-phosphocholine [endoplasmic reticulum membrane] <=> sn-glycero-3-phosphocholine [cytoplasm]

64. ergosterol ester transport, ER membrane-cytoplasm
   ergosterol ester backbone [endoplasmic reticulum membrane] <=> ergosterol ester backbone [cytoplasm]
   Note: pseudo-reaction part of the SLIMEr formalism (PR #112); units in mg/gDWh

65. phosphatidyl-L-serine transport, ER membrane-cytoplasm
   phosphatidyl-L-serine backbone [endoplasmic reticulum membrane] <=> phosphatidyl-L-serine backbone [cytoplasm]
   Note: pseudo-reaction part of the SLIMEr formalism (PR #112); units in mg/gDWh

66. phosphatidylcholine transport, ER membrane-cytoplasm
   phosphatidylcholine backbone [endoplasmic reticulum membrane] <=> phosphatidylcholine backbone [cytoplasm]
   Note: pseudo-reaction part of the SLIMEr formalism (PR #112); units in mg/gDWh

67. phosphatidylethanolamine transport, ER membrane-cytoplasm
   phosphatidylethanolamine backbone [endoplasmic reticulum membrane] <=> phosphatidylethanolamine backbone [cytoplasm]
   Note: pseudo-reaction part of the SLIMEr formalism (PR #112); units in mg/gDWh

68. triglyceride transport, ER membrane-cytoplasm
   triglyceride backbone [endoplasmic reticulum membrane] <=> triglyceride backbone [cytoplasm]
   Note: pseudo-reaction part of the SLIMEr formalism (PR #112); units in mg/gDWh

69. phosphatidate transport
   phosphatidate backbone [endoplasmic reticulum membrane] => phosphatidate backbone [cytoplasm]
   Note: pseudo-reaction part of the SLIMEr formalism (PR #112); units in mg/gDWh

70. diglyceride transport
   diglyceride backbone [endoplasmic reticulum membrane] => diglyceride backbone [cytoplasm]
   Note: pseudo-reaction part of the SLIMEr formalism (PR #112); units in mg/gDWh

71. sn-2-acyl-1-lysophosphatidylinositol transport
   sn-2-acyl-1-lysophosphatidylinositol backbone [endoplasmic reticulum membrane] => sn-2-acyl-1-lysophosphatidylinositol backbone [cytoplasm]
   Note: pseudo-reaction part of the SLIMEr formalism (PR #112); units in mg/gDWh

72. ATP transport, EC 2.7.4.6
   ATP [cytoplasm] + ADP [endoplasmic reticulum membrane] <=> ADP [cytoplasm] + ATP [endoplasmic reticulum membrane]
   Note: added after Gapfilling (PR #185); rhea:34999; unknown transporter